Purine and Pyrimidine Biosynthesis in Bacillus thuringiensis serovar konkukian str 97 27
Subsystem of EMBL GEMs Bacillus thuringiensis serovar konkukian str 97 27, a genome-scale metabolic model of Bacillus thuringiensis serovar konkukian str 97 27. It holds 18 reactions and 20 genes.
The model file names no subsystems; reactions are grouped by the subsystem or pathway that their identifiers have in BiGG, VMH, KEGG or MetaCyc, so a group may be only a fragment of its pathway.

- L-Aspartate + Carbamoyl phosphate => N-Carbamoyl-L-aspartate + H+ + Phosphate in the cytosol. Aspartate carbamoyltransferase (EC 2.1.3.2), encoded by YP_037951.1.
- (S)-Dihydroorotate + H2O <=> N-Carbamoyl-L-aspartate + H+ in the cytosol. Dihydroorotase (EC 3.5.2.3), encoded by YP_037950.1.
- ATP + L-Glutamine + H2O + UTP => ADP + CTP + L-Glutamate + 2 H+ + Phosphate in the cytosol. CTP synthase (glutamine) (EC 6.3.4.2), encoded by YP_039331.1.
- (S)-Dihydroorotate + O2 => Hydrogen peroxide + Orotate in the cytosol. Dihydoorotic acid dehydrogenase  irreversible (EC 1.3.99.11), encoded by YP_037946.1 and YP_037947.1.
- Orotidine 5'-phosphate + Diphosphate <=> Orotate + 5-Phospho-alpha-D-ribose 1-diphosphate in the cytosol. Orotate phosphoribosyltransferase (EC 2.4.2.10), encoded by YP_034879.1 or YP_037944.1.
- L-Glutamine + H2O + 5-Phospho-alpha-D-ribose 1-diphosphate => L-Glutamate + Diphosphate + 5-Phospho-beta-D-ribosylamine in the cytosol. Glutamine phosphoribosyldiphosphate amidotransferase (EC 2.4.2.14), encoded by YP_034617.1.
- ATP + Glycine + 5-Phospho-beta-D-ribosylamine <=> ADP + N1-(5-Phospho-D-ribosyl)glycinamide + H+ + Phosphate in the cytosol. Phosphoribosylglycinamide synthase (EC 6.3.4.13), encoded by YP_034621.1.
- 10-Formyltetrahydrofolate + N1-(5-Phospho-D-ribosyl)glycinamide <=> N2-Formyl-N1-(5-phospho-D-ribosyl)glycinamide + H+ + 5,6,7,8-Tetrahydrofolate in the cytosol. Phosphoribosylglycinamide formyltransferase (EC 2.1.2.2), encoded by YP_034619.1.
- 10-Formyltetrahydrofolate + 5-Amino-1-(5-Phospho-D-ribosyl)imidazole-4-carboxamide <=> 5-Formamido-1-(5-phospho-D-ribosyl)imidazole-4-carboxamide + 5,6,7,8-Tetrahydrofolate in the cytosol. Phosphoribosylaminoimidazolecarboxamide formyltransferase (EC 2.1.2.3), encoded by YP_034620.1.
- H+ + Orotidine 5'-phosphate => CO2 + UMP in the cytosol. Orotidine-5'-phosphate decarboxylase (EC 4.1.1.23), encoded by YP_034879.1 or YP_037945.1.
- 5-amino-1-(5-phospho-D-ribosyl)imidazole-4-carboxylate + L-Aspartate + ATP => (S)-2-[5-Amino-1-(5-phospho-D-ribosyl)imidazole-4-carboxamido]succinate + ADP + H+ + Phosphate in the cytosol. Phosphoribosylaminoimidazolesuccinocarboxamide synthase (EC 6.3.2.6), encoded by YP_034613.1.
- (S)-2-[5-Amino-1-(5-phospho-D-ribosyl)imidazole-4-carboxamido]succinate <=> 5-Amino-1-(5-Phospho-D-ribosyl)imidazole-4-carboxamide + Fumarate in the cytosol. Adenylosuccinate lyase (EC 4.3.2.2), encoded by YP_034612.1.
- N6-(1,2-Dicarboxyethyl)-AMP <=> AMP + Fumarate in the cytosol. Adenylsuccinate lyase (EC 4.3.2.2), encoded by YP_034612.1.
- L-Aspartate + GTP + IMP => N6-(1,2-Dicarboxyethyl)-AMP + GDP + 2 H+ + Phosphate in the cytosol. Adenylosuccinate synthase (EC 6.3.4.4), encoded by YP_039457.1.
- DATP + GMP <=> DADP + GDP in the cytosol. Guanylate kinase  GMPdATP (EC 2.7.4.8), encoded by YP_037932.1.
- GMP + 2 H+ + Nicotinamide adenine dinucleotide phosphate - reduced => IMP + Nicotinamide adenine dinucleotide phosphate + Ammonium in the cytosol. GMP reductase (EC 1.7.1.7), encoded by YP_039446.1.
- H2O + IMP + Nicotinamide adenine dinucleotide => H+ + Nicotinamide adenine dinucleotide - reduced + Xanthosine 5'-phosphate in the cytosol. IMP dehydrogenase (EC 1.1.1.205), encoded by YP_034368.1 or YP_034976.1.
- ATP + L-Glutamine + H2O + Xanthosine 5'-phosphate => AMP + L-Glutamate + GMP + 2 H+ + Diphosphate in the cytosol. GMP synthase (EC 6.3.5.2), encoded by YP_034594.1.